One subsystem of AGORA2 Staphylococcus aureus subsp aureus 21195, a genome-scale metabolic model of Staphylococcus aureus subsp aureus 21195, version 2.01: 22 reactions and 27 genes.

reaction | equation | compartment | EC | gene rule | PMID
aldehyde dehydrogenase (aminoacetaldehyde, nad[c]) | Aminoacetaldehyde + H2O + NAD+ <-> Glycine + 2 H+ + NADH | cytosol | 1.2.1.3 | SA21195_RS08420 or SA21195_RS04530 | -
acetoin dehydrogenase | (R)-Acetoin + NAD+ -> Diacetyl + H+ + NADH | cytosol | 1.1.1.5 | SA21195_RS09975 | -
2-Oxogluterate synthase | CO2 + NADH + Succinyl-CoA -> 2-Oxoglutarate + CoA + NAD+ | cytosol | 1.2.4.2, 1.8.1.4, 2.3.1.61 | SA21195_RS11445 or SA21195_RS11440 | -
alcohol dehydrogenase (glycerol) | D-Glyceraldehyde + H+ + NADH <-> Glycerol + NAD+ | cytosol | 1.1.1.1 | SA21195_RS09865 or SA21195_RS14020 or SA21195_RS16990 | -
Dihydroxyacetone phosphotransferase | glycerone + Phosphoenolpyruvate -> Dihydroxyacetone phosphate + Pyruvate | cytosol | 2.7.1.121 | SA21195_RS17215 or SA21195_RS17215 or SA21195_RS17210 or SA21195_RS17205 | -
D-Lactate Dehydrogenase | D-lactate + NAD+ <-> H+ + NADH + Pyruvate | cytosol | 1.1.1.28 | SA21195_RS13365 or SA21195_RS13195 | -
pyruvate formate lyase | CoA + Pyruvate -> Acetyl-CoA + Formate | cytosol | 2.3.1.54 | SA21195_RS06760 or SA21195_RS06755 | -
acetaldehyde dehydrogenase (acetylating) | Acetaldehyde + CoA + NAD+ <-> Acetyl-CoA + H+ + NADH | cytosol | 1.2.1.10 | SA21195_RS09865 | -
Acetyl-CoA:carbon-dioxide ligase (ADP-forming) | Acetyl-CoA + Carboxybiotin-carboxyl-carrier protein -> Holocarboxylase (biotin covalent bound to Lys residue of apoC) + Malonyl-CoA | cytosol | 6.4.1.2 | SA21195_RS16285 and SA21195_RS16290 | -
phosphotransacetylase | Acetyl-CoA + phosphate <-> Acetyl phosphate + CoA | cytosol | 2.3.1.8 | SA21195_RS16905 | -
acetate kinase | Acetate + ATP <-> Acetyl phosphate + ADP | cytosol | 2.7.2.1 | SA21195_RS16340 | -
acylphosphatase (2) | Acetyl phosphate + H2O -> Acetate + H+ + phosphate | cytosol | 3.6.1.7 | SA21195_RS11400 | -
pyruvate oxidase | H2O + Pyruvate + Ubiquinone-8 -> Acetate + CO2 + Ubiquinol-8 | cytosol | 1.2.2.2 | SA21195_RS13265 or SA21195_RS13265 | -
pyruvate decarboxylase | H+ + Pyruvate -> Acetaldehyde + CO2 | cytosol | 4.1.1.1 | SA21195_RS06895 | -
Hydroxyacylglutathione Hydrolase | H2O + (R)-S-lactoylglutathionate(1-) -> Reduced glutathione + H+ + D-lactate | cytosol | 3.1.2.6 | SA21195_RS08975 | -
D-Lactate dehydrogenase irreversible | 2 Ferricytochrome c + D-lactate -> 2 Ferrocytochrome C + 2 H+ + Pyruvate | cytosol | 1.1.2.4, 1.1.2.5 | SA21195_RS13195 or SA21195_RS13365 | -
D-lactate dehydrogenase | D-lactate + Ubiquinone-8 -> Pyruvate + Ubiquinol-8 | cytosol | 1.1.2.4 | SA21195_RS13365 or SA21195_RS13195 | -
Lactaldehyde Dehydrogenase | H2O + (S)-lactaldehyde + NAD+ -> 2 H+ + L-lactate + NADH | cytosol | 1.2.1.22 | SA21195_RS09770 | -
L-Lactate dehydrogenase, irreversible | 2 Ferricytochrome c + L-lactate -> 2 Ferrocytochrome C + 2 H+ + Pyruvate | cytosol | - | SA21195_RS13560 or SA21195_RS06675 | -
L-Lactate dehydrogenase (ubiquinone) | L-lactate + Ubiquinone-8 -> Pyruvate + Ubiquinol-8 | cytosol | 1.1.2.3 | SA21195_RS06675 or SA21195_RS13560 | -
L-Lactate dehydrogenase (menaquinone) | L-lactate + Menaquinone 8 -> Menaquinol 8 + Pyruvate | cytosol | 1.1.2.3 | SA21195_RS13560 or SA21195_RS06675 | -
Malic Enzyme (NADP) | L-malate + NADP+ -> CO2 + NADPH + Pyruvate | cytosol | 1.1.1.40 | SA21195_RS16295 | -

Subsystem: Pyruvate metabolism